Cardiolipin Biosynthesis CL(i-13:0/a-17:0/i-14:0/i-20:0) (SMP0056068, PW056986)

Organism: Homo sapiens
Category: Disease

Summary
Cardiolipin (CL) is an important component of the inner mitochondrial membrane where it constitutes about 20% of the total lipid composition. It is essential for the optimal function of numerous enzymes that are involved in mitochondrial energy metabolism. (Wikipedia) Cardiolipin biosynthesis occurs mainly in the mitochondria, but there also exists an alternative synthesis route for CDP-diacylglycerol that takes place in the endoplasmic reticulum. This second route may supplement this pathway. All membrane-localized enzymes are coloured dark green in the image. First, dihydroxyacetone phosphate (or glycerone phosphate) from glycolysis is used by the cytosolic enzyme glycerol-3-phosphate dehydrogenase [NAD(+)] to synthesize sn-glycerol 3-phosphate. Second, the mitochondrial outer membrane enzyme glycerol-3-phosphate acyltransferase esterifies an acyl-group to the sn-1 position of sn-glycerol 3-phosphate to form 1-acyl-sn-glycerol 3-phosphate (lysophosphatidic acid or LPA). Third, the enzyme 1-acyl-sn-glycerol-3-phosphate acyltransferase converts LPA into phosphatidic acid (PA or 1,2-diacyl-sn-glycerol 3-phosphate) by esterifying an acyl-group to the sn-2 position of the glycerol backbone. PA is then transferred to the inner mitochondrial membrane to continue cardiolipin synthesis. Fourth, magnesium-dependent phosphatidate cytidylyltransferase catalyzes the conversion of PA into CDP-diacylglycerol. Fifth, CDP-diacylglycerol--glycerol-3-phosphate 3-phosphatidyltransferase synthesizes phosphatidylglycerophosphate (PGP). Sixth, phosphatidylglycerophosphatase and protein-tyrosine phosphatase dephosphorylates PGP to form phosphatidylglycerol (PG). Last, cardiolipin synthase catalyzes the synthesis of cardiolipin by transferring a phosphatidyl group from a second CDP-diacylglycerol to PG. It requires a divalent metal cation cofactor. Newly synthesized cardiolipins undergo remodeling, a process carried out by the enzyme tafazzin. A mutated tafazzin gene disrupts this post-synthetic remodeling and causes Barth syndrome (BTHS), an X-linked human disease (PMID: 16973164). BTHS patients seem to lack acyl specificity and consequently, many potential cardiolipin species can exist (PMID: 16226238).

Steps
1. NADH + Dihydroxyacetone phosphate + Hydrogen Ion => NAD + Glycerol 3-phosphate; catalysed by Glycerol-3-phosphate dehydrogenase [NAD(+)], cytoplasmic (GPD1)
2. Isotridecanoyl-CoA + Glycerol 3-phosphate => Coenzyme A + LPA(i-13:0/0:0); catalysed by Glycerol-3-phosphate acyltransferase 1, mitochondrial (GPAM)
3. Anteisoheptadecanoyl-CoA + LPA(i-13:0/0:0) => Coenzyme A + PA(i-13:0/a-17:0); catalysed by 1-acyl-sn-glycerol-3-phosphate acyltransferase epsilon (AGPAT5)
4. Cytidine triphosphate + PA(i-13:0/a-17:0) => CDP-DG(i-13:0/a-17:0) + Pyrophosphate; catalysed by Phosphatidate cytidylyltransferase 2 (CDS2); EC 2.7.7.41
5. CDP-DG(i-13:0/a-17:0) + Glycerol 3-phosphate => Cytidine monophosphate + PGP(i-13:0/a-17:0); catalysed by CDP-diacylglycerol--glycerol-3-phosphate 3-phosphatidyltransferase, mitochondrial (PGS1); EC 2.7.8.5
6. Water + PGP(i-13:0/a-17:0) => PG(i-13:0/a-17:0) + Phosphate; catalysed by Phosphatidylglycerophosphatase and protein-tyrosine phosphatase 1 (PTPMT1)
7. CDP-DG(i-14:0/i-20:0) + PG(i-13:0/a-17:0) => Cytidine monophosphate + CL(i-13:0/a-17:0/i-14:0/i-20:0); catalysed by Cardiolipin synthase (CRLS1)

Linked pathways
Glycolysis via Dihydroxyacetone phosphate

Proteins
Phosphatidate cytidylyltransferase 2 (CDS2, O95674); Cardiolipin synthase (CRLS1, Q9UJA2); CDP-diacylglycerol--glycerol-3-phosphate 3-phosphatidyltransferase, mitochondrial (PGS1, Q32NB8); Glycerol-3-phosphate acyltransferase 1, mitochondrial (GPAM, Q9HCL2); Glycerol-3-phosphate dehydrogenase [NAD(+)], cytoplasmic (GPD1, P21695); Phosphatidylglycerophosphatase and protein-tyrosine phosphatase 1 (PTPMT1, Q8WUK0); 1-acyl-sn-glycerol-3-phosphate acyltransferase epsilon (AGPAT5, Q9NUQ2)

Metabolites
Anteisoheptadecanoyl-CoA; CDP-DG(i-13:0/a-17:0); CDP-DG(i-14:0/i-20:0); CL(i-13:0/a-17:0/i-14:0/i-20:0); Coenzyme A; Cytidine monophosphate; Cytidine triphosphate; Dihydroxyacetone phosphate; Glycerol 3-phosphate; Hydrogen Ion; Isotridecanoyl-CoA; LPA(i-13:0/0:0); NAD; NADH; PA(i-13:0/a-17:0); PG(i-13:0/a-17:0); PGP(i-13:0/a-17:0); Phosphate; Pyrophosphate; Water

References
PMID 16678169, PMID 21173190, PMID 22409430, PMID 18238778, PMID 16460752, PMID 24549054, PMID 7772607, PMID 14702039, PMID 17974005